Pathway: Microbial metabolism in diverse environments - Physcomitrium patens (spreading earthmoss) (part 1 of 2)
KEGG pathway ppp01120
Organism: Physcomitrium patens (spreading earthmoss) (Eukaryotes > Plants > other Land plants > Mosses)
Projected from a reference pathway through KEGG orthologs, so not all of it need apply to this organism.
Class: Pathway map

Reductive pentose phosphate cycle (Calvin cycle) (module M00165, complete in this genome):
(1) CO2 + D-Ribulose 1,5-bisphosphate <=> 3-Phospho-D-glycerate. D-Ribulose 1,5-bisphosphate + CO2 + H2O <=> 2 3-Phospho-D-glycerate (R00024, EC 4.1.1.39). Catalysed by ribulose-bisphosphate carboxylase large chain: rbcL (2546763); ribulose-bisphosphate carboxylase small chain: 112272763, 112274645, 112275362, 112280122, 112280488, 112280489, 112280678, 112280706, 112281127, 112281851, 112289392, 112289395, 112289458, 112289708, 112289961, 112290347, 112290348, 112290387, 112290462, 112290463, 112290816, 112292865, 112292867, 112296016, 112296165.
(2) 3-Phospho-D-glycerate <=> 3-Phospho-D-glyceroyl phosphate. ATP + 3-Phospho-D-glycerate <=> ADP + 3-Phospho-D-glyceroyl phosphate (R01512, EC 2.7.2.3). Catalysed by phosphoglycerate kinase: 112281452, 112287890, 112287899, 112289291, 112289575, 112290663, 112290688, 112291435.
(3) 3-Phospho-D-glyceroyl phosphate <=> D-Glyceraldehyde 3-phosphate. D-Glyceraldehyde 3-phosphate + Orthophosphate + NAD+ <=> 3-Phospho-D-glyceroyl phosphate + NADH + H+ (R01061, EC 1.2.1.12). Catalysed by glyceraldehyde 3-phosphate dehydrogenase (phosphorylating): 112273064, 112274459, 112275597, 112276094, 112276322, 112277008, 112283220, 112283222, 112285514, 112295454. Alternatively: D-Glyceraldehyde 3-phosphate + Orthophosphate + NADP+ <=> 3-Phospho-D-glyceroyl phosphate + NADPH + H+ (R01063, EC 1.2.1.13). Catalysed by glyceraldehyde-3-phosphate dehydrogenase (NADP+) (phosphorylating): 112277549, 112278729, 112284651, 112284729, 112286028, 112288602.
(4) D-Glyceraldehyde 3-phosphate <=> Glycerone phosphate (R01015, EC 5.3.1.1). Catalysed by triosephosphate isomerase (TIM): 112276929, 112278222, 112283121, 112288984, 112293281, 112295250.
(5) D-Glyceraldehyde 3-phosphate + Glycerone phosphate <=> D-Fructose 1,6-bisphosphate. D-Fructose 1,6-bisphosphate <=> Glycerone phosphate + D-Glyceraldehyde 3-phosphate (R01068, EC 4.1.2.13). Catalysed by fructose-bisphosphate aldolase, class I: 112274252, 112277134, 112278816, 112279073, 112283970, 112283980, 112286803, 112288223, 112292683, 112295340.
(6) D-Fructose 1,6-bisphosphate <=> D-Fructose 6-phosphate. D-Fructose 1,6-bisphosphate + H2O <=> D-Fructose 6-phosphate + Orthophosphate (R00762, EC 3.1.3.11). Catalysed by fructose-1,6-bisphosphatase I: 112272655, 112274955, 112276369, 112279272, 112285065, 112290176, 112295361.
(7) D-Fructose 6-phosphate + D-Glyceraldehyde 3-phosphate <=> D-Erythrose 4-phosphate + D-Xylulose 5-phosphate (R01067, EC 2.2.1.1). Catalysed by transketolase: 112282252, 112286925, 112287251, 112287496.
(8) D-Erythrose 4-phosphate + Glycerone phosphate <=> Sedoheptulose 1,7-bisphosphate. Sedoheptulose 1,7-bisphosphate <=> Glycerone phosphate + D-Erythrose 4-phosphate (R01829, EC 4.1.2.13). Catalysed by fructose-bisphosphate aldolase, class I: 112274252, 112277134, 112278816, 112279073, 112283970, 112283980, 112286803, 112288223, 112292683, 112295340.
(9) From the product of step 7: D-Erythrose 4-phosphate + D-Fructose 6-phosphate <=> Sedoheptulose 7-phosphate + D-Glyceraldehyde 3-phosphate. Sedoheptulose 7-phosphate + D-Glyceraldehyde 3-phosphate <=> D-Erythrose 4-phosphate + D-Fructose 6-phosphate (R08575, EC 2.2.1.2). Catalysed by transaldolase: 112276454, 112277892, 112292756.
(10) From the product of step 8: Sedoheptulose 1,7-bisphosphate <=> Sedoheptulose 7-phosphate. Sedoheptulose 1,7-bisphosphate + H2O <=> Sedoheptulose 7-phosphate + Orthophosphate (R01845, EC 3.1.3.37). Catalysed by sedoheptulose-bisphosphatase: 112282587, 112284004.
(11) Sedoheptulose 7-phosphate + D-Glyceraldehyde 3-phosphate <=> D-Ribose 5-phosphate + D-Xylulose 5-phosphate (R01641, EC 2.2.1.1). Catalysed by transketolase: 112282252, 112286925, 112287251, 112287496.
(12) D-Ribose 5-phosphate <=> D-Ribulose 5-phosphate (R01056, EC 5.3.1.6). Catalysed by ribose 5-phosphate isomerase A: 112282999, 112293051, 112293097.
(13) From the product of step 11: D-Xylulose 5-phosphate <=> D-Ribulose 5-phosphate. D-Ribulose 5-phosphate <=> D-Xylulose 5-phosphate (R01529, EC 5.1.3.1). Catalysed by ribulose-phosphate 3-epimerase: 112284833, 112284909, 112288549, 112295085.
(14) D-Ribulose 5-phosphate <=> D-Ribulose 1,5-bisphosphate. ATP + D-Ribulose 5-phosphate <=> ADP + D-Ribulose 1,5-bisphosphate (R01523, EC 2.7.1.19). Catalysed by phosphoribulokinase: 112274401, 112295397, 112295939.

Pentose phosphate pathway (Pentose phosphate cycle) (module M00004, complete in this genome):
(1) beta-D-Glucose 6-phosphate <=> D-Glucono-1,5-lactone 6-phosphate. beta-D-Glucose 6-phosphate + NADP+ <=> D-Glucono-1,5-lactone 6-phosphate + NADPH + H+ (R02736, EC 1.1.1.363, 1.1.1.49). Catalysed by glucose-6-phosphate 1-dehydrogenase: 112273381, 112275726, 112276726, 112279496, 112285040, 112287639, 112288964, 112291715, 112291764. Alternatively: beta-D-Glucose 6-phosphate + NAD+ <=> D-Glucono-1,5-lactone 6-phosphate + NADH + H+ (R10907, EC 1.1.1.363). Catalysed by glucose-6-phosphate 1-dehydrogenase: 112273381, 112275726, 112276726, 112279496, 112285040, 112287639, 112288964, 112291715, 112291764.
(2) D-Glucono-1,5-lactone 6-phosphate <=> 6-Phospho-D-gluconate. D-Glucono-1,5-lactone 6-phosphate + H2O <=> 6-Phospho-D-gluconate (R02035, EC 3.1.1.31). Catalysed by 6-phosphogluconolactonase: 112276306, 112292866.
(3) 6-Phospho-D-gluconate <=> D-Ribulose 5-phosphate. 6-Phospho-D-gluconate + NADP+ <=> D-Ribulose 5-phosphate + CO2 + NADPH + H+ (R01528, EC 1.1.1.44). Catalysed by 6-phosphogluconate dehydrogenase: 112286472, 112289741, 112290604, 112292009. Alternatively: 6-Phospho-D-gluconate + NAD+ <=> D-Ribulose 5-phosphate + CO2 + NADH + H+ (R10221, EC 1.1.1.343). Catalysed by 6-phosphogluconate dehydrogenase: 112286472, 112289741, 112290604, 112292009.
(4) D-Ribulose 5-phosphate <=> D-Xylulose 5-phosphate. Reaction R01529 (112284833, 112284909, 112288549, 112295085), as in step 13 of module M00165.
(5) From the product of step 3: D-Ribulose 5-phosphate <=> D-Ribose 5-phosphate. Reaction R01056 (112282999, 112293051, 112293097), as in step 12 of module M00165.
(6) D-Ribose 5-phosphate + D-Xylulose 5-phosphate <=> Sedoheptulose 7-phosphate + D-Glyceraldehyde 3-phosphate. Reaction R01641 (112282252, 112286925, 112287251, 112287496), as in step 11 of module M00165.
(7) Sedoheptulose 7-phosphate + D-Glyceraldehyde 3-phosphate <=> D-Erythrose 4-phosphate + D-Fructose 6-phosphate. Reaction R08575 (112276454, 112277892, 112292756), as in step 9 of module M00165.
(8) D-Erythrose 4-phosphate + D-Xylulose 5-phosphate <=> D-Fructose 6-phosphate + D-Glyceraldehyde 3-phosphate. Reaction R01067 (112282252, 112286925, 112287251, 112287496), as in step 7 of module M00165.
(9) D-Fructose 6-phosphate <=> alpha-D-Glucose 6-phosphate. alpha-D-Glucose 6-phosphate <=> D-Fructose 6-phosphate (R13199, EC 5.3.1.9). Catalysed by glucose-6-phosphate isomerase: 112277588, 112278436, 112282436, 112283646, 112293715.
(10) alpha-D-Glucose 6-phosphate <=> beta-D-Glucose 6-phosphate (R02739, EC 5.1.3.15, 5.3.1.9). Catalysed by glucose-6-phosphate 1-epimerase: 112279058, 112282732, 112283328, 112284766; glucose-6-phosphate isomerase: 112277588, 112278436, 112282436, 112283646, 112293715.

C4-dicarboxylic acid cycle, NAD - malic enzyme type (module M00171, complete in this genome):
(1) Phosphoenolpyruvate <=> Oxaloacetate. Orthophosphate + Oxaloacetate <=> H2O + Phosphoenolpyruvate + CO2 (R00345, EC 4.1.1.31). Catalysed by phosphoenolpyruvate carboxylase: 112282298, 112282764, 112283440, 112286857, 112292080, 112293719.
(2) Oxaloacetate <=> L-Aspartate. L-Aspartate + 2-Oxoglutarate <=> Oxaloacetate + L-Glutamate (R00355, EC 2.6.1.1). Catalysed by aspartate aminotransferase, cytoplasmic: 112274424; aspartate aminotransferase, mitochondrial: 112290797.
(3) L-Aspartate <=> Oxaloacetate. Reaction R00355 (112274424, 112290797), as in step 2 of module M00171.
(4) Oxaloacetate <=> (S)-Malate. (S)-Malate + NAD+ <=> Oxaloacetate + NADH + H+ (R00342, EC 1.1.1.37). Catalysed by malate dehydrogenase: 112273839; malate dehydrogenase: 112280991, 112283037, 112285379, 112288564, 112290003, 112294408.
(5) (S)-Malate <=> Pyruvate. (S)-Malate + NAD+ <=> Pyruvate + CO2 + NADH + H+ (R00214, EC 1.1.1.39). Catalysed by malate dehydrogenase (decarboxylating): 112288778.
(6) Pyruvate <=> L-Alanine. L-Alanine + 2-Oxoglutarate <=> Pyruvate + L-Glutamate (R00258, EC 2.6.1.2). Catalysed by alanine transaminase: 112278870, 112287353; glutamate--glyoxylate aminotransferase: 112277304, 112282312, 112293257.
(7) L-Alanine <=> Pyruvate. Reaction R00258 (112278870, 112287353, 112277304, 112282312, 112293257), as in step 6 of module M00171.
(8) Pyruvate <=> Phosphoenolpyruvate. ATP + Pyruvate + Orthophosphate <=> AMP + Phosphoenolpyruvate + Diphosphate (R00206, EC 2.7.9.1). Catalysed by pyruvate, orthophosphate dikinase: 112282274.

C4-dicarboxylic acid cycle, NADP - malic enzyme type (module M00172, complete in this genome):
(1) Phosphoenolpyruvate <=> Oxaloacetate. Reaction R00345 (112282298, 112282764, 112283440, 112286857, 112292080, 112293719), as in step 1 of module M00171.
(2) Oxaloacetate <=> (S)-Malate. (S)-Malate + NADP+ <=> Oxaloacetate + NADPH + H+ (R00343, EC 1.1.1.82). Catalysed by malate dehydrogenase (NADP+): 112278796, 112291394.
(3) (S)-Malate <=> Pyruvate + CO2. (S)-Malate + NADP+ <=> Pyruvate + CO2 + NADPH + H+ (R00216, EC 1.1.1.40). Catalysed by malate dehydrogenase (oxaloacetate-decarboxylating)(NADP+): 112280301, 112284246, 112286595.
(4) Pyruvate <=> Phosphoenolpyruvate. Reaction R00206 (112282274), as in step 8 of module M00171.

Assimilatory nitrate reduction, nitrate => ammonia (module M00531, complete in this genome):
(1) Nitrate <=> Nitrite. Nitrite + NAD+ + H2O <=> Nitrate + NADH + H+ (R00794, EC 1.7.1.1, 1.7.1.2). Catalysed by nitrate reductase (NAD(P)H): 112287210, 112287872, 112291496. Alternatively: Nitrite + NADP+ + H2O <=> Nitrate + NADPH + H+ (R00796, EC 1.7.1.2, 1.7.1.3). Catalysed by nitrate reductase (NAD(P)H): 112287210, 112287872, 112291496.
(2) Nitrite <=> Ammonia. Ammonia + 2 H2O + 6 Oxidized ferredoxin <=> Nitrite + 6 Reduced ferredoxin + 6 H+ (R00790, EC 1.7.7.1). Catalysed by ferredoxin-nitrite reductase: 112278473, 112293556.

Assimilatory sulfate reduction, sulfate => H2S (module M00176, partly present):
(1) Sulfate <=> Adenylyl sulfate. ATP + Sulfate <=> Diphosphate + Adenylyl sulfate (R00529, EC 2.7.7.4). Catalysed by 3'-phosphoadenosine 5'-phosphosulfate synthase: 112273519, 112276214.
(2) Adenylyl sulfate <=> 3'-Phosphoadenylyl sulfate. ATP + Adenylyl sulfate <=> ADP + 3'-Phosphoadenylyl sulfate (R00509, EC 2.7.1.25). Catalysed by adenylylsulfate kinase: 112276062, 112277035, 112278929, 112287666; 3'-phosphoadenosine 5'-phosphosulfate synthase: 112273519, 112276214.
(3) 3'-Phosphoadenylyl sulfate <=> Sulfite. Thioredoxin + 3'-Phosphoadenylyl sulfate <=> Thioredoxin disulfide + Sulfite + Adenosine 3',5'-bisphosphate (R02021, EC 1.8.4.8). Catalysed by phosphoadenosine phosphosulfate reductase: 112289532.
(4) Sulfite <=> Hydrogen sulfide. Hydrogen sulfide + 6 Oxidized ferredoxin + 3 H2O <=> Sulfite + 6 Reduced ferredoxin + 6 H+ (R00859, EC 1.8.7.1). Catalysed by sulfite reductase (ferredoxin): 112278854, 112278915, 112280391, 112281345.

Further reactions:
- Acetyl-CoA <=> Malonyl-CoA. ATP + Acetyl-CoA + HCO3- <=> ADP + Orthophosphate + Malonyl-CoA (R00742, EC 6.4.1.2). Catalysed by acetyl-CoA carboxylase, biotin carboxylase subunit: 112276517, 112285309; acetyl-CoA carboxylase carboxyl transferase subunit alpha: 112272799, 112274477, 112275096; acetyl-CoA carboxylase carboxyl transferase subunit beta: accD (2546800); acetyl-CoA carboxylase biotin carboxyl carrier protein: 112278522, 112293072; acetyl-CoA carboxylase / biotin carboxylase 1: 112281694, 112290690.
- 3-Hydroxypropionyl-CoA <=> Propenoyl-CoA. 3-Hydroxypropionyl-CoA <=> Propenoyl-CoA + H2O (R03045, EC 4.2.1.17). Catalysed by enoyl-CoA hydratase: 112285333; enoyl-CoA hydratase: 112286081.
- (S)-Methylmalonyl-CoA <=> (R)-Methylmalonyl-CoA. (R)-Methylmalonyl-CoA <=> (S)-Methylmalonyl-CoA (R02765, EC 5.1.99.1). Catalysed by methylmalonyl-CoA/ethylmalonyl-CoA epimerase: 112275493.
- Succinate <=> Fumarate. Quinone + Succinate <=> Hydroquinone + Fumarate (R02164, EC 1.3.5.1). Catalysed by succinate dehydrogenase (ubiquinone) flavoprotein subunit: 112278452, 112283658; succinate dehydrogenase (ubiquinone) iron-sulfur subunit: 112289680; succinate dehydrogenase (ubiquinone) cytochrome b560 subunit: sdh3 (3989115); succinate dehydrogenase (ubiquinone) subunit 4: sdh4 (3989116).
- Fumarate <=> (S)-Malate. (S)-Malate <=> Fumarate + H2O (R01082, EC 4.2.1.2). Catalysed by fumarate hydratase, class II: 112273038, 112276185.
- Succinate semialdehyde <=> 4-Hydroxybutanoic acid. 4-Hydroxybutanoic acid + NADP+ <=> Succinate semialdehyde + H+ + NADPH (R09281, EC 1.1.1.-). Catalysed by glyoxylate/succinic semialdehyde reductase: 112275582, 112276142.
- Crotonoyl-CoA <=> (S)-3-Hydroxybutanoyl-CoA. (S)-3-Hydroxybutanoyl-CoA <=> Crotonoyl-CoA + H2O (R03026, EC 4.2.1.17). Catalysed by enoyl-CoA hydratase: 112285333; enoyl-CoA hydratase: 112286081.
- Acetoacetyl-CoA <=> Acetyl-CoA. 2 Acetyl-CoA <=> CoA + Acetoacetyl-CoA (R00238, EC 2.3.1.9). Catalysed by acetyl-CoA C-acetyltransferase: 112281670, 112284731.
- 2-Oxoglutarate <=> Isocitrate. Isocitrate + NADP+ <=> 2-Oxoglutarate + CO2 + NADPH + H+ (R00267, EC 1.1.1.42). Catalysed by isocitrate dehydrogenase: 112273684, 112287777.
- Isocitrate <=> cis-Aconitate. Isocitrate <=> cis-Aconitate + H2O (R01900, EC 4.2.1.3). Catalysed by aconitate hydratase: 112279919, 112286643, 112292378, 112292402.
- cis-Aconitate <=> Citrate. Citrate <=> cis-Aconitate + H2O (R01325, EC 4.2.1.3). Catalysed by aconitate hydratase: 112279919, 112286643, 112292378, 112292402.
- Citrate <=> Acetyl-CoA. ATP + Citrate + CoA <=> ADP + Orthophosphate + Acetyl-CoA + Oxaloacetate (R00352, EC 2.3.3.8). Catalysed by ATP citrate (pro-S)-lyase: 112275098, 112280681, 112286010, 112289577.
- (2S)-Ethylmalonyl-CoA <=> (2R)-Ethylmalonyl-CoA (R09979, EC 5.1.99.1). Catalysed by methylmalonyl-CoA/ethylmalonyl-CoA epimerase: 112275493.
- Oxaloacetate + Acetyl-CoA <=> Citrate. Citrate + CoA <=> Acetyl-CoA + H2O + Oxaloacetate (R00351, EC 2.3.3.1). Catalysed by citrate synthase: 112275853, 112280492, 112289638, 112290662.
- Isocitrate <=> Oxalosuccinate. Isocitrate + NADP+ <=> Oxalosuccinate + NADPH + H+ (R01899, EC 1.1.1.42). Catalysed by isocitrate dehydrogenase: 112273684, 112287777.
- Oxalosuccinate <=> 2-Oxoglutarate. Oxalosuccinate <=> 2-Oxoglutarate + CO2 (R00268, EC 1.1.1.42). Catalysed by isocitrate dehydrogenase: 112273684, 112287777.
- 2-Oxoglutarate <=> L-Glutamate. L-Glutamate + NADP+ + H2O <=> 2-Oxoglutarate + Ammonia + NADPH + H+ (R00248, EC 1.4.1.3, 1.4.1.4). Catalysed by glutamate dehydrogenase (NAD(P)+): 112279624, 112280836, 112285868, 112290116; glutamate dehydrogenase (NADP+): 112279171, 112286863, 112291339.
- Glycine <=> L-Serine. 5,10-Methylenetetrahydrofolate + Glycine + H2O <=> Tetrahydrofolate + L-Serine (R00945, EC 2.1.2.1). Catalysed by glycine hydroxymethyltransferase: 112281699, 112281737, 112289599, 112290356, 112290357, 112290921, 112292574.
- L-Serine <=> Hydroxypyruvate. L-Serine + Glyoxylate <=> Hydroxypyruvate + Glycine (R00588, EC 2.6.1.45). Catalysed by alanine-glyoxylate transaminase / serine-glyoxylate transaminase / serine-pyruvate transaminase: 112274328, 112290862, 112295317.
- Hydroxypyruvate <=> D-Glycerate. D-Glycerate + NAD+ <=> Hydroxypyruvate + NADH + H+ (R01388, EC 1.1.1.29). Catalysed by glycerate dehydrogenase: 112272755, 112294925.
- 2-Phospho-D-glycerate <=> Phosphoenolpyruvate. 2-Phospho-D-glycerate <=> Phosphoenolpyruvate + H2O (R00658, EC 4.2.1.11). Catalysed by enolase 1/2/3: 112277838, 112279595, 112280227, 112290573, 112292765.
- 5-Carboxy-2-pentenoyl-CoA <=> (3S)-3-Hydroxyadipyl-CoA. 5-Carboxy-2-pentenoyl-CoA + H2O <=> (3S)-3-Hydroxyadipyl-CoA (R06942, EC 4.2.1.17). Catalysed by enoyl-CoA hydratase: 112285333; enoyl-CoA hydratase: 112286081.
- (3S)-3-Hydroxyadipyl-CoA <=> 3-Oxoadipyl-CoA. (3S)-3-Hydroxyadipyl-CoA + NAD+ <=> 3-Oxoadipyl-CoA + NADH + H+ (R06941, EC 1.1.1.157). Catalysed by 3-hydroxybutyryl-CoA dehydrogenase: 112275170.
- Acetate <=> Acetyl-CoA. ATP + Acetate + CoA <=> AMP + Diphosphate + Acetyl-CoA (R00235, EC 6.2.1.1). Catalysed by acetyl-CoA synthetase: 112273450, 112286963, 112288755; acetate/butyrate---CoA ligase: 112286775.
- Formate + Tetrahydrofolate <=> 10-Formyltetrahydrofolate. Tetrahydrofolate + Formate + ATP <=> ADP + Orthophosphate + 10-Formyltetrahydrofolate (R00943, EC 6.3.4.3). Catalysed by formate--tetrahydrofolate ligase: 112292359.
- 5,10-Methylenetetrahydrofolate <=> 5-Methyltetrahydrofolate. 5-Methyltetrahydrofolate + NAD+ <=> 5,10-Methylenetetrahydrofolate + NADH + H+ (R07168, EC 1.5.1.54). Catalysed by methylenetetrahydrofolate reductase (NADH): 112276809, 112287959.
- (2R)-3-Sulfolactate <=> 3-Sulfopyruvate. (2R)-3-Sulfolactate + NAD+ <=> 3-Sulfopyruvate + NADH + H+ (R07136, EC 1.1.1.37). Catalysed by malate dehydrogenase: 112273839; malate dehydrogenase: 112280991, 112283037, 112285379, 112288564, 112290003, 112294408.
- L-Aspartate <=> 4-Phospho-L-aspartate. ATP + L-Aspartate <=> ADP + 4-Phospho-L-aspartate (R00480, EC 2.7.2.4). Catalysed by aspartate kinase: 112274148, 112274716; bifunctional aspartokinase / homoserine dehydrogenase 1: 112277534, 112293631.
- 4-Phospho-L-aspartate <=> L-Aspartate 4-semialdehyde. L-Aspartate 4-semialdehyde + Orthophosphate + NADP+ <=> 4-Phospho-L-aspartate + NADPH + H+ (R02291, EC 1.2.1.11). Catalysed by aspartate-semialdehyde dehydrogenase: 112282327.
- 3-Oxopropanoate <=> Acetyl-CoA. 3-Oxopropanoate + CoA + NAD+ <=> Acetyl-CoA + CO2 + NADH + H+ (R00705, EC 1.2.1.18, 1.2.1.27). Catalysed by malonate-semialdehyde dehydrogenase (acetylating) / methylmalonate-semialdehyde dehydrogenase: 112274147.
- 3-Oxopropanoate <=> Acetyl-CoA. 3-Oxopropanoate + CoA + NADP+ <=> Acetyl-CoA + CO2 + NADPH + H+ (R00706, EC 1.2.1.18). Catalysed by malonate-semialdehyde dehydrogenase (acetylating) / methylmalonate-semialdehyde dehydrogenase: 112274147.
- D-Fructose 6-phosphate <=> D-Fructose 1,6-bisphosphate. ATP + D-Fructose 6-phosphate <=> ADP + D-Fructose 1,6-bisphosphate (R00756, EC 2.7.1.11). Catalysed by 6-phosphofructokinase 1: 112273596, 112283154, 112286176, 112286452, 112286560, 112288805, 112291863, 112293526.
- Oxaloacetate <=> Phosphoenolpyruvate. ATP + Oxaloacetate <=> ADP + Phosphoenolpyruvate + CO2 (R00341, EC 4.1.1.49). Catalysed by phosphoenolpyruvate carboxykinase (ATP): 112277699, 112280280, 112281617, 112290510.
- Acetaldehyde <=> Acetate. Acetaldehyde + NAD+ + H2O <=> Acetate + NADH + H+ (R00710, EC 1.2.1.3). Catalysed by aldehyde dehydrogenase (NAD+): 112274791, 112281305, 112282926, 112286636, 112294761, 112295892; aldehyde dehydrogenase family 7 member A1: 112278756.
- Glycolate <=> Glyoxylate. Glycolate + NADP+ <=> Glyoxylate + NADPH + H+ (R00465, EC 1.1.1.79). Catalysed by glyoxylate/succinic semialdehyde reductase: 112275582, 112276142.
- Glycolate <=> Glyoxylate. Glycolate + Oxygen <=> Glyoxylate + Hydrogen peroxide (R00475, EC 1.1.3.15). Catalysed by (S)-2-hydroxy-acid oxidase: 112275230, 112281252, 112287317, 112295015, 112296042.
- Glycolate <=> Glyoxylate. Glycolate + NAD+ <=> Glyoxylate + NADH + H+ (R00717, EC 1.1.1.29). Catalysed by glycerate dehydrogenase: 112272755, 112294925.
- 3-Hydroxypropanoate <=> 3-Oxopropanoate. 3-Hydroxypropanoate + NAD+ <=> 3-Oxopropanoate + NADH + H+ (R01608, EC 1.1.1.59). Catalysed by 3-hydroxyisobutyrate/3-hydroxypropionate dehydrogenase: 112279665.
- Succinate <=> Succinyl-CoA. ITP + Succinate + CoA <=> IDP + Orthophosphate + Succinyl-CoA (R00727, EC 6.2.1.4). Catalysed by succinyl-CoA synthetase alpha subunit: 112283413, 112287756, 112291887; succinyl-CoA synthetase beta subunit: 112273605.
- Fumarate + Acetoacetate <=> 4-Fumarylacetoacetate. Acetoacetate + Fumarate <=> 4-Fumarylacetoacetate + H2O (R01364, EC 3.7.1.2). Catalysed by fumarylacetoacetase: 112280837, 112290128.
- (S)-Malate <=> Glyoxylate. (S)-Malate + CoA <=> Acetyl-CoA + H2O + Glyoxylate (R00472, EC 2.3.3.9). Catalysed by malate synthase: 112273017.
- Pyruvate <=> Phosphoenolpyruvate. ATP + Pyruvate <=> ADP + Phosphoenolpyruvate (R00200, EC 2.7.1.40). Catalysed by pyruvate kinase: 112275010, 112275062, 112275180, 112275235, 112278616, 112280077, 112280256, 112281031, 112285036, 112285594, 112286572, 112286604, 112289845, 112289857, 112291768, 112291986, 112292380, 112294523, 112295924, 112296103.
- Pyruvate <=> Acetyl-CoA. Pyruvate + CoA + NAD+ <=> Acetyl-CoA + CO2 + NADH + H+ (R00209, EC 1.2.1.104). Catalysed by pyruvate dehydrogenase E1 component subunit alpha: 112280645, 112281163, 112282079, 112286852, 112287069, 112289574, 112292820; pyruvate dehydrogenase E1 component subunit beta: 112273681, 112275926, 112276394, 112286153; dihydrolipoyl dehydrogenase: 112279495, 112285656, 112290022, 112294508; pyruvate dehydrogenase E2 component (dihydrolipoyllysine-residue acetyltransferase): 112279806, 112286355, 112290852, 112292132, 112292606.
- (S)-3-Hydroxybutanoyl-CoA <=> Acetoacetyl-CoA. (S)-3-Hydroxybutanoyl-CoA + NADP+ <=> Acetoacetyl-CoA + NADPH + H+ (R01976, EC 1.1.1.157). Catalysed by 3-hydroxybutyryl-CoA dehydrogenase: 112275170.
- L-Glutamate <=> L-Glutamine. 2 L-Glutamate + 2 Oxidized ferredoxin <=> L-Glutamine + 2-Oxoglutarate + 2 Reduced ferredoxin + 2 H+ (R00021, EC 1.4.7.1). Catalysed by glutamate synthase (ferredoxin): 112284730, 112286024.
- L-Glutamate <=> L-Glutamine. 2 L-Glutamate + NAD+ <=> L-Glutamine + 2-Oxoglutarate + NADH + H+ (R00093, EC 1.4.1.14). Catalysed by glutamate synthase (NADH): 112283025.
- L-Glutamate <=> 2-Oxoglutarate. L-Glutamate + NAD+ + H2O <=> 2-Oxoglutarate + Ammonia + NADH + H+ (R00243, EC 1.4.1.3). Catalysed by glutamate dehydrogenase (NAD(P)+): 112279624, 112280836, 112285868, 112290116.
